211110.3 (emmamglass/PATHGENN): Amino sugar and nucleotide sugar metabolism
Organism: Streptococcus agalactiae NEM316
17 reactions and 21 genes.
The model file names no subsystems; reactions are grouped by the subsystem or pathway that their identifiers have in BiGG, VMH, KEGG or MetaCyc, so a group may be only a fragment of its pathway.
Gene identifiers with a prefix, such as abra:BN85314460, appear to be sequence matches in KEGG and can belong to other species.

1. chitobiose N-acetylglucosaminohydrolase, EC 3.2.1.52
   Chitobiose + H2O ⇌ 2 N-Acetyl-beta-D-glucosamine  (cytosol)
   Genes: abra:BN85314460 or rmr:Rmar_0925 or sgo:SGO_0405 or san:gbs0678 or fbe:FF125_09250

2. UDP-N-acetylmuramate:NADP+ oxidoreductase, EC 1.1.1.158, 1.3.1.98
   NADP + UDP-MurNAc ⇌ UDP-N-acetylglucosamine enolpyruvate + NADPH + H+  (cytosol)
   Genes: sag:SAG1112

3. UDP-N-acetylmuramate:NADP+ oxidoreductase, EC 1.1.1.158, 1.3.1.98
   UDP-MurNAc + NAD ⇌ NADH + H+ + UDP-N-acetylglucosamine enolpyruvate  (cytosol)
   Genes: sag:SAG1112

4. Ctp:N-Glycoloylneuraminate Cytidylyltransferase, EC 2.7.7.43
   NeuNGc + CTP → CMP-NeuNGc + PPi + H+  (cytosol)
   Genes: san:neuA

5. N-Acetyl-D-glucosamine-6-phosphate amidohydrolase, EC 3.5.1.25
   N-Acetyl-D-glucosamine 6-phosphate + H2O ⇌ Acetate + D-Glucosamine phosphate  (cytosol)
   Genes: sag:SAG0266

6. Glucosamine-Phosphate N-Acetyltransferase, EC 2.3.1.4
   Acetyl-CoA + D-Glucosamine phosphate → CoA + H+ + N-Acetyl-D-glucosamine 6-phosphate  (cytosol)
   Genes: nbv:T478_0464 or nin:NADRNF5_1641

7. N-Acetyl-D-glucosamine 6-phosphate 2-epimerase, EC 5.1.3.9
   N-Acetyl-D-glucosamine 6-phosphate ⇌ N-Acetylmannosamine 6-phosphate  (cytosol)
   Genes: sag:SAG0033

8. Phosphoenolpyruvate:N-Acetyl-D-Mannosamine-6-Phosphate C-(1-Carboxyvinyl)Transferase (Phosphate-Hydrolysing, 2-Carboxy-2-Oxoethyl-Forming), EC 2.5.1.56, 2.5.1.57
   H2O + Phosphoenolpyruvate + N-Acetylmannosamine 6-phosphate → N-Acetylneuraminate 9-phosphate + Phosphate  (cytosol)
   Genes: san:neuB

9. D-Glucosamine-6-Phosphate Aminohydrolase (Ketol Isomerizing), EC 3.5.99.6
   H2O + D-Glucosamine phosphate ⇌ NH3 + 6-O-phosphonato-beta-D-fructofuranose  (cytosol)
   Genes: sag:SAG0799

10. Phosphoglucosamine Mutase, EC 5.4.2.10
   D-Glucosamine phosphate ⇌ D-Glucosamine1-phosphate  (cytosol)
   Genes: sag:SAG0887

11. Glucosamine-1-Phosphate N-Acetyltransferase, EC 2.3.1.157
   Acetyl-CoA + D-Glucosamine1-phosphate → CoA + H+ + N-Acetyl-D-glucosamine1-phosphate  (cytosol)
   Genes: san:gbs1594

12. Udp-N-Acetylglucosamine Diphosphorylase, EC 2.7.7.23
   UTP + N-Acetyl-D-glucosamine1-phosphate ⇌ UDP-N-acetylglucosamine + PPi  (cytosol)
   Genes: san:gbs1594

13. Phosphoenolpyruvate:Udp-N-Acetyl-D-Glucosamine 1-Carboxyvinyl-Transferase, EC 2.5.1.7
   UDP-N-acetylglucosamine + Phosphoenolpyruvate → UDP-N-acetylglucosamine enolpyruvate + Phosphate  (cytosol)
   Genes: orn:DV701_03615 or san:gbs0861 or sox:TM7x_02965 or san:murA

14. UDP-N-acetyl-D-glucosamine 2-epimerase, EC 5.1.3.14
   UDP-N-acetylglucosamine ⇌ UDP-N-acetyl-D-mannosamine  (cytosol)
   Genes: lgz:NCTC10812_01042

15. N-Acetylneuraminate pyruvate-lyase (N-acetyl-D-mannosamine-forming), EC 4.1.3.3
   5-acetamido-3,5-dideoxy-D-glycero-beta-D-galacto-non-2-ulopyranosonate ⇌ N-Acetyl-D-mannosamine + Pyruvate  (cytosol)
   Genes: san:gbs0038

16. phosphoenolpyruvate:N-acetyl-D-mannosamine C-(1-carboxyvinyl)transferase (phosphate-hydrolysing, 2-carboxy-2-oxoethyl-forming), EC 2.5.1.56
   H2O + Phosphoenolpyruvate + N-Acetyl-D-mannosamine → Phosphate + 5-acetamido-3,5-dideoxy-D-glycero-beta-D-galacto-non-2-ulopyranosonate  (cytosol)
   Genes: san:neuB

17. CTP:N-acetylneuraminate cytidylyltransferase, EC 2.7.7.43
   5-acetamido-3,5-dideoxy-D-glycero-beta-D-galacto-non-2-ulopyranosonate + CTP → CMP-N-acetylneuraminate + PPi + H+  (cytosol)
   Genes: san:neuA

Genes: sag:SAG0266, abra:BN85314460, rmr:Rmar_0925, sgo:SGO_0405, san:gbs0678, fbe:FF125_09250, san:gbs1594, nbv:T478_0464, nin:NADRNF5_1641, san:gbs0038, sag:SAG1112, orn:DV701_03615, san:gbs0861, sox:TM7x_02965, san:murA, lgz:NCTC10812_01042, sag:SAG0799, sag:SAG0033, san:neuA, sag:SAG0887, san:neuB